N-glycan degradation in Escherichia coli 55989
Subsystem of AGORA2 Escherichia coli 55989, a genome-scale metabolic model of Escherichia coli 55989, version 2.01. It holds 7 reactions and 7 genes.

1. CMP-N-acetylneuraminate:alpha-N-acetylneuraminyl-2,3-beta-D-galactoside alpha-2,8-N-acetylneuraminyltransferase (ANANBGANANT)
   CMP-N-acetyl-beta-neuraminate(2-) + alpha-N-acetylneuraminosyl-(2->3)-beta-D-galactosyl-(1->4)-beta-D-glucosylceramide(1-) <-> CMP + GD3 + proton  (cytosol)
   Genes: WP_000347235.1 or EC55989_RS02190

2. CMP-N-acetylneuraminate:alpha-N-acetylneuraminyl-2,3-beta-D-galactoside alpha-2,8-N-acetylneuraminyltransferase (ANANGAANT)
   alpha-N-Acetylneuraminyl-2,3-beta-D-galactosyl-R + CMP-N-acetyl-beta-neuraminate(2-) <-> alpha-N-Acetylneuraminyl-2,8-alpha-N-acetylneuraminyl-2,3-beta-D- galactosyl-R + CMP + proton  (cytosol)
   Genes: EC55989_RS02190 or WP_000347235.1

3. Acylneuraminyl hydrolase (ANH)
   N-acetylneuraminate + GT1b <-> GQ1 + Water  (cytosol)
   Genes: WP_000871461.1

4. Acylneuraminyl hydrolase (ANMNLH)
   N-acetylneuraminate + D-galactosyl-N-acylsphingosine + proton <-> N-Acetylneuraminyl-Galactosylceramide + Water  (cytosol)
   Genes: WP_000871461.1

5. beta-L-galactose-1-phosphate phosphohydrolase (BGALPPH)
   D-galactopyranose 1-phosphate + Water <-> L-Galactose + hydrogenphosphate  (cytosol)
   Genes: WP_001299673.1

6. D-Galactosyl-N-acetyl-D-galactosaminyl-(N-acetylneuraminyl)-D- galactosyl-D-glucosylceramide galactohydrolase (GAGDGGCGH)
   ganglioside GM1 + Water <-> N-Acetyl-D-galactosaminyl-1,4-beta-N-acetylneuraminyl-2,3-alpha-D- galactosyl-1,4-beta-D-glucosylceramide + D-Galactose  (cytosol)
   Genes: EC55989_RS01805

7. UDP-alpha-D-galactose:D-galactosyl-(1->4)-beta-D-glucosyl-R 3-beta-galactosyltransferase (GALGGT)
   D-Galactosyl-1,4-beta-D-glucosyl-R + UDP-D-galactose(2-) <-> D-Galactosyl-1,3-beta-D-galactosyl-1,4-beta-D-glucosyl-R + proton + UDP  (cytosol)
   Genes: WP_000139667.1 or EC55989_RS00910